C_beijerinckii_791 (DriesClose/Validation-PaRMMoSaHN): L-lysine degradation VI
Organism: an organism or community that the file does not name
3 reactions and 4 genes.

1. L-2-Aminoadipate-6-semialdehyde:NAD(P)+ 6-oxidoreductase (rxn02224_c0), EC 1.2.1.31
   PPi + alpha-Aminoadipoyl-C6-AMP → ATP + L-2-Aminoadipate  (cytosol)
   Genes: HFBJIN_04055 or HFBJIN_11770 or HFBJIN_13430 or HFBJIN_25270
   KEGG R03098; MetaNetX MNXR107947

2. L-2-Aminoadipate-6-semialdehyde:NAD+ 6-oxidoreductase (rxn02226_c0), EC 1.2.1.31
   H2O + NAD + 2-Aminoadipate 6-semialdehyde ⇌ 2 H+ + NADH + L-2-Aminoadipate  (cytosol)
   Genes: HFBJIN_04055 or HFBJIN_11770 or HFBJIN_13430 or HFBJIN_25270
   KEGG R03102; MetaNetX MNXR95158

3. L-2-Aminoadipate-6-semialdehyde:NADP+ 6-oxidoreductase (rxn02227_c0), EC 1.2.1.31
   H2O + NADP + 2-Aminoadipate 6-semialdehyde ⇌ 2 H+ + NADPH + L-2-Aminoadipate  (cytosol)
   Genes: HFBJIN_04055 or HFBJIN_11770 or HFBJIN_13430 or HFBJIN_25270
   KEGG R03103; MetaNetX MNXR107948